A KEGG organism pathway
Organism: Acinetobacter baumannii AB030 (Prokaryotes > Bacteria > other Gammaproteobacteria > Acinetobacter)
Derived from the reference map by orthology, which does not show that the pathway is active here.

Reactions
* L-Methionine => S-Adenosyl-L-methionine. Orthophosphate + Diphosphate + S-Adenosyl-L-methionine <=> ATP + L-Methionine + H2O (R00177, EC 2.5.1.6). Catalysed by S-adenosylmethionine synthetase: IX87_02540.
* 3-Dehydroshikimate => 3,5-Dehydroshikimate. 3-Dehydroshikimate + NADP+ <=> 3,5-Dehydroshikimate + NADPH + H+ (R12885, EC 1.1.1.25). Catalysed by shikimate dehydrogenase: IX87_12285.

Name of this pathway: Biosynthesis of various plant secondary metabolites - Acinetobacter baumannii AB030
KEGG pathway abau00999
Class: Metabolism > Biosynthesis of other secondary metabolites
